Ubiquinone and other terpenoid-quinone biosynthesis in Enterobacter cloacae subsp dissolvens SDM
Subsystem of AGORA2 Enterobacter cloacae subsp dissolvens SDM, a genome-scale metabolic model of Enterobacter cloacae subsp dissolvens SDM, version 2.01. It holds 24 reactions and 20 genes.

- 2-Octaprenyl-3-methyl-6-methoxy-1,4-benzoquinone + NADPH + O2 => H2O + NADP+ + 2-Octaprenyl-3-methyl-5-hydroxy-6-methoxy-1,4-benzoquinone in the cytosol. oxidoreductase (EC 1.14.13.-), encoded by 1104326.3.605_16.peg. MetaNetX MNXR60025.
- S-Adenosyl-L-methionine + 2-Octaprenyl-3-methyl-5-hydroxy-6-methoxy-1,4-benzoquinone <=> S-Adenosyl-L-homocysteine + Ubiquinone-8 in the cytosol. 3-demethylubiquinone-9 3-o-methyltransferase (EC 2.1.1.64), encoded by 1104326.3.1156_11.peg or 1104326.3.1156_11.peg or 1104326.3.1748_11.peg or 1104326.3.1748_11.peg or 1104326.3.2403_11.peg or 1104326.3.2403_11.peg or 1104326.3.3490_11.peg or 1104326.3.3490_11.peg. MetaNetX MNXR85363.
- 2-Demethylmenaquinone 8 + S-Adenosyl-L-methionine <=> S-Adenosyl-L-homocysteine + H+ + Menaquinone 8 in the cytosol. S-adenosylmethione:2-demthylmenaquinone methyltransferase (menaquinone 8), encoded by 1104326.3.4170.peg. MetaNetX MNXR68360.
- 2-Demethylmenaquinol 8 + S-Adenosyl-L-methionine => S-Adenosyl-L-homocysteine + H+ + Menaquinol 8 in the cytosol. S-adenosylmethione:2-demthylmenaquinole methyltransferase (menaquinone 8) (EC 2.1.1.163), no gene assigned. MetaNetX MNXR710.
- chorismate => 4-hydroxybenzoate + Pyruvate in the cytosol. Chorismate pyruvate lyase (EC 4.1.3.40), encoded by 1104326.3.659_1.peg. MetaNetX MNXR1161.
- 4-hydroxybenzoate + all-trans-Octaprenyl diphosphate => 3-Octaprenyl-4-hydroxybenzoate + Diphosphate in the cytosol. Hydroxybenzoate octaprenyltransferase (EC 2.5.1.39), encoded by 1104326.3.660_4.peg. MetaNetX MNXR55621.
- 3-Octaprenyl-4-hydroxybenzoate + H+ => 2-Octaprenylphenol + CO2 in the cytosol. Octaprenyl-hydroxybenzoate decarboxylase (EC 4.1.1.-), encoded by 1104326.3.4178_6.peg. MetaNetX MNXR3978.
- 2-Octaprenylphenol + H+ + NADPH + O2 => 2-Octaprenyl-6-hydroxyphenol + H2O + NADP+ in the cytosol. R04987 (EC 1.14.13.-), encoded by 1104326.3.1885.peg. MetaNetX MNXR15867.
- 2-Octaprenyl-6-hydroxyphenol + S-Adenosyl-L-methionine => 2-Octaprenyl-6-methoxyphenol + S-Adenosyl-L-homocysteine + H+ in the cytosol. 2-octaprenyl-6-hydroxyphenol methylase (EC 2.1.1.222, 2.1.1.64), encoded by 1104326.3.1156_11.peg or 1104326.3.1156_11.peg or 1104326.3.1748_11.peg or 1104326.3.1748_11.peg or 1104326.3.2403_11.peg or 1104326.3.2403_11.peg or 1104326.3.3490_11.peg or 1104326.3.3490_11.peg. MetaNetX MNXR3953.
- 2-Octaprenyl-6-methoxyphenol + O2 => 2-Octaprenyl-6-methoxy-1,4-benzoquinone + H2O in the cytosol. 2-octaprenyl-6-methoxyphenol hydroxylase (EC 1.14.13.-), encoded by 1104326.3.1886.peg. MetaNetX MNXR80794.
- 2-Octaprenyl-6-methoxyphenol + 2 ATP + 3 H2O + NAD+ => 2-Octaprenyl-6-methoxy-1,4-benzoquinol + 2 ADP + 3 H+ + NADH + 2 phosphate in the cytosol. 2-octaprenyl-6-methoxyphenol hydroxylase (anaerobic) (EC 1.14.13.-), no gene assigned.
- 2-Octaprenyl-6-methoxy-1,4-benzoquinol + S-Adenosyl-L-methionine => 2-Octaprenyl-3-methyl-6-methoxy- 1,4-benzoquinol + S-Adenosyl-L-homocysteine + H+ in the cytosol. 2-Octaprenyl-6-methoxy-benzoquinol methylase (EC 2.1.1.201), no gene assigned. MetaNetX MNXR69584.
- 2-Octaprenyl-3-methyl-6-methoxy- 1,4-benzoquinol + 2 ATP + 3 H2O + NAD+ => 2-Octaprenyl-3-methyl-5-hydroxy-6-methoxy-1,4-benzoquinol + 2 ADP + 3 H+ + NADH + 2 phosphate in the cytosol. 2-Octaprenyl-3-methyl-6-methoxy-1,4-benzoquinol hydroxylase (anaerobic) (EC 1.14.13.-), no gene assigned. MetaNetX MNXR69587.
- 2-Octaprenyl-3-methyl-5-hydroxy-6-methoxy-1,4-benzoquinol + S-Adenosyl-L-methionine => S-Adenosyl-L-homocysteine + H+ + Ubiquinol-8 in the cytosol. 3-Dimethylubiquinonol 3-methyltransferase (EC 2.1.1.64), no gene assigned. MetaNetX MNXR1632.
- 2-Octaprenylphenol + 2 ATP + 3 H2O + NAD+ => 2-Octaprenyl-6-hydroxyphenol + 2 ADP + 3 H+ + NADH + 2 phosphate in the cytosol. 2-Octaprenylphenol hydroxylase (anaerobic), no gene assigned. MetaNetX MNXR3981.
- chorismate <=> Isochorismate in the cytosol. isochorismate synthase (EC 5.4.99.6), encoded by 1104326.3.1135.peg. MetaNetX MNXR3070.
- 2-Oxoglutarate + H+ + Isochorismate => 2-Succinyl-5-enolpyruvyl-6-hydroxy-3-cyclohexene-1-carboxylate + CO2 in the cytosol. 2-succinyl-5-enolpyruvyl-6-hydroxy-3-cyclohexene-1-carboxylic-acid synthase (EC 2.2.1.9), encoded by 1104326.3.1136.peg. MetaNetX MNXR57284.
- 2-Succinyl-5-enolpyruvyl-6-hydroxy-3-cyclohexene-1-carboxylate => 2-Succinyl-6-hydroxy-2,4-cyclohexadiene-1-carboxylate + Pyruvate in the cytosol. 2-succinyl-6-hydroxy-2,4-cyclohexadiene-1-carboxylate synthase (EC 4.2.99.20), encoded by 1104326.3.1137.peg. MetaNetX MNXR57288.
- 2-Succinyl-6-hydroxy-2,4-cyclohexadiene-1-carboxylate => H2O + o-Succinylbenzoate in the cytosol. O-succinylbenzoate-CoA synthase (EC 4.2.1.-), encoded by 1104326.3.1139.peg. MetaNetX MNXR4945.
- ATP + CoA + o-Succinylbenzoate => AMP + Diphosphate + O-Succinylbenzoyl-CoA in the cytosol. o-succinylbenzoate-CoA ligase (EC 6.2.1.26), encoded by 1104326.3.1140.peg. MetaNetX MNXR4944.
- H+ + O-Succinylbenzoyl-CoA => 1,4-Dihydroxy-2-naphthoyl-CoA + H2O in the cytosol. 1,4-dihydroxy-2-naphthoyl-CoA synthase, encoded by A3UG_RS16140.
- 1,4-Dihydroxy-2-naphthoyl-CoA + H2O => CoA + 1,4-Dihydroxy-2-naphthoate + H+ in the cytosol. 1,4-dihydroxy-2-naphthoyl-CoA hydrolase, encoded by 1104326.3.469.peg.
- 1,4-Dihydroxy-2-naphthoate + all-trans-Octaprenyl diphosphate => 2-Demethylmenaquinone 8 + CO2 + H+ + Diphosphate in the cytosol. 1,4-dihydroxy-2-naphthoate octaprenyltransferase, encoded by 1104326.3.2376.peg.
- O-Succinylbenzoyl-CoA => CoA + 1,4-Dihydroxy-2-naphthoate in the cytosol. naphthoate synthase (EC 4.1.3.36), encoded by 1104326.3.1138.peg. MetaNetX MNXR3857.